Cardiolipin Biosynthesis CL(18:2(9Z,12Z)/20:0/20:4(5Z,8Z,11Z,14Z)/22:1(13Z)) (SMP0099793, PW100816)

Organism: Drosophila melanogaster
Category: Metabolic

Summary:
Cardiolipin (CL) is an important component of the inner mitochondrial membrane where it constitutes about 20% of the total lipid composition. It is essential for the optimal function of numerous enzymes that are involved in mitochondrial energy metabolism (Wikipedia). Cardiolipin biosynthesis occurs mainly in the mitochondria, but there also exists an alternative synthesis route for CDP-diacylglycerol that takes place in the endoplasmic reticulum. This second route may supplement this pathway. All membrane-localized enzymes are coloured dark green in the image. First, dihydroxyacetone phosphate (or glycerone phosphate) from glycolysis is used by the cytosolic enzyme glycerol-3-phosphate dehydrogenase [NAD(+)] to synthesize sn-glycerol 3-phosphate. Second, the mitochondrial outer membrane enzyme glycerol-3-phosphate acyltransferase esterifies an acyl-group to the sn-1 position of sn-glycerol 3-phosphate to form 1-acyl-sn-glycerol 3-phosphate (lysophosphatidic acid or LPA). Third, the enzyme 1-acyl-sn-glycerol-3-phosphate acyltransferase converts LPA into phosphatidic acid (PA or 1,2-diacyl-sn-glycerol 3-phosphate) by esterifying an acyl-group to the sn-2 position of the glycerol backbone. PA is then transferred to the inner mitochondrial membrane to continue cardiolipin synthesis. Fourth, magnesium-dependent phosphatidate cytidylyltransferase catalyzes the conversion of PA into CDP-diacylglycerol. Fifth, CDP-diacylglycerol--glycerol-3-phosphate 3-phosphatidyltransferase synthesizes phosphatidylglycerophosphate (PGP). Sixth, phosphatidylglycerophosphatase and protein-tyrosine phosphatase dephosphorylates PGP to form phosphatidylglycerol (PG). Last, cardiolipin synthase catalyzes the synthesis of cardiolipin by transferring a phosphatidyl group from a second CDP-diacylglycerol to PG. It requires a divalent metal cation cofactor.

Reactions:
1. NADH + Dihydroxyacetone phosphate + Hydrogen Ion => NAD + Glycerol 3-phosphate; catalyst: Glycerol-3-phosphate dehydrogenase [NAD(+)], cytoplasmic (Gpdh)
2. Linoleoyl-CoA + Glycerol 3-phosphate => Coenzyme A + LPA(18:2(9Z,12Z)/0:0); catalyst: BcDNA.GH07066 (mino)
3. Eicosanoyl-CoA + LPA(18:2(9Z,12Z)/0:0) => Coenzyme A + PA(18:2(9Z,12Z)/20:0); catalyst: 1-acyl-sn-glycerol-3-phosphate acyltransferase (Agpat1)
4. Transport: PA(18:2(9Z,12Z)/20:0) [Mitochondrial Outer Membrane] => PA(18:2(9Z,12Z)/20:0) [Mitochondrial Inner Membrane]
5. PA(18:2(9Z,12Z)/20:0) + Cytidine triphosphate => CDP-DG(18:2(9Z,12Z)/20:0) + Pyrophosphate; catalyst: Phosphatidate cytidylyltransferase (CdsA-RA); EC 2.7.7.41
6. CDP-DG(18:2(9Z,12Z)/20:0) + Glycerol 3-phosphate => PGP(18:2(9Z,12Z)/20:0) + Cytidine monophosphate; catalyst: CDP-diacylglycerol--glycerol-3-phosphate 3-phosphatidyltransferase (PL D); EC 2.7.8.5
7. PGP(18:2(9Z,12Z)/20:0) + Water => PG(18:2(9Z,12Z)/20:0) + Phosphate; catalyst: Phosphatidylglycerophosphatase and protein-tyrosine phosphatase 1 (PTPMT1)
8. CDP-DG(20:4(5Z,8Z,11Z,14Z)/22:1(13Z)) + PG(18:2(9Z,12Z)/20:0) => Cytidine monophosphate + CL(18:2(9Z,12Z)/20:0/20:4(5Z,8Z,11Z,14Z)/22:1(13Z)); catalyst: Probable cardiolipin synthase (CMP-forming) (CLS)

Linked pathways:
Glycolysis via Dihydroxyacetone phosphate

Proteins:
Phosphatidate cytidylyltransferase (CdsA-RA, B6IDT4); BcDNA.GH07066 (mino, Q9Y137); 1-acyl-sn-glycerol-3-phosphate acyltransferase (Agpat1, Q9VYJ4); Glycerol-3-phosphate dehydrogenase [NAD(+)], cytoplasmic (Gpdh, Q9VML0); CDP-diacylglycerol--glycerol-3-phosphate 3-phosphatidyltransferase (PL D, Q9VE36); Phosphatidylglycerophosphatase and protein-tyrosine phosphatase 1 (PTPMT1, Q9VCI6); Probable cardiolipin synthase (CMP-forming) (CLS, Q9VBN4)

Metabolites:
CDP-DG(18:2(9Z,12Z)/20:0); CDP-DG(20:4(5Z,8Z,11Z,14Z)/22:1(13Z)); CL(18:2(9Z,12Z)/20:0/20:4(5Z,8Z,11Z,14Z)/22:1(13Z)); Coenzyme A; Cytidine monophosphate; Cytidine triphosphate; Dihydroxyacetone phosphate; Eicosanoyl-CoA; Glycerol 3-phosphate; Hydrogen Ion; LPA(18:2(9Z,12Z)/0:0); Linoleoyl-CoA; NAD; NADH; PA(18:2(9Z,12Z)/20:0); PG(18:2(9Z,12Z)/20:0); PGP(18:2(9Z,12Z)/20:0); Phosphate; Pyrophosphate; Water